Pathway: Metabolic pathways - Staphylococcus xylosus SMQ-121 (part 6 of 7)
KEGG pathway sxl01100
Organism: Staphylococcus xylosus SMQ-121 (Prokaryotes > Bacteria > Bacilli > Staphylococcus)
The steps and any description are KEGG's general ones. This genome's genes are matched to them by orthology.

Further reactions
D-Fructose <=> D-Fructose 6-phosphate. ATP + D-Fructose <=> ADP + D-Fructose 6-phosphate (R00760, EC 2.7.1.4). Catalysed by fructokinase: SXYLSMQ121_0866.
D-Fructose 1-phosphate <=> Glycerone phosphate. D-Fructose 1-phosphate <=> Glycerone phosphate + D-Glyceraldehyde (R02568, EC 4.1.2.13). Catalysed by fructose-bisphosphate aldolase, class I: SXYLSMQ121_0221; fructose-bisphosphate aldolase, class II: SXYLSMQ121_0793.
D-Fructose 1-phosphate <=> D-Fructose 1,6-bisphosphate. ATP + D-Fructose 1-phosphate <=> ADP + D-Fructose 1,6-bisphosphate (R13203, EC 2.7.1.56). Catalysed by 1-phosphofructokinase: SXYLSMQ121_1997.
D-Mannose <=> D-Mannose 6-phosphate. Protein N(pi)-phospho-L-histidine + D-Mannose <=> Protein histidine + D-Mannose 6-phosphate (R02630, EC 2.7.1.191). Catalysed by mannose PTS system EIIBCA component: SXYLSMQ121_0274.
D-Fructose <=> D-Fructose 1-phosphate. Protein N(pi)-phospho-L-histidine + D-Fructose <=> Protein histidine + D-Fructose 1-phosphate (R03232, EC 2.7.1.202). Catalysed by fructose PTS system EIIBC or EIIC component: SXYLSMQ121_1996.
alpha-D-Glucose <=> beta-D-Glucose (R01602, EC 5.1.3.3). Catalysed by aldose 1-epimerase: SXYLSMQ121_0600.
beta-D-Glucose <=> beta-D-Glucose 6-phosphate. ATP + beta-D-Glucose <=> ADP + beta-D-Glucose 6-phosphate (R01600, EC 2.7.1.2). Catalysed by glucokinase: SXYLSMQ121_1245.
alpha-D-Glucose 6-phosphate <=> alpha-D-Glucose. Protein N(pi)-phospho-L-histidine + D-Glucose <=> Protein histidine + alpha-D-Glucose 6-phosphate (R02738, EC 2.7.1.199). Catalysed by sugar PTS system EIIA component: SXYLSMQ121_1355; maltose/glucose PTS system EIICB component: SXYLSMQ121_0253; glucose PTS system EIICBA or EIICB component: SXYLSMQ121_0366.
Cytidine <=> Uridine. Cytidine + H2O <=> Uridine + Ammonia (R01878, EC 3.5.4.5). Catalysed by cytidine deaminase: SXYLSMQ121_1224.
Uracil <=> Pseudouridine 5'-phosphate. Uracil + D-Ribose 5-phosphate <=> Pseudouridine 5'-phosphate + H2O (R01055, EC 4.2.1.70). Catalysed by pseudouridylate synthase: SXYLSMQ121_0256.
Cytidine <=> Cytosine. Cytidine + Orthophosphate <=> Cytosine + alpha-D-Ribose 1-phosphate (R02296, EC 2.4.2.2). Catalysed by pyrimidine-nucleoside phosphorylase: SXYLSMQ121_0782.
CMP <=> Cytidine. ATP + Cytidine <=> ADP + CMP (R00513, EC 2.7.1.48). Catalysed by uridine kinase: SXYLSMQ121_1186.
CMP <=> Cytidine. UTP + Cytidine <=> UDP + CMP (R00516). Catalysed by uridine kinase: SXYLSMQ121_1186.
CMP <=> Cytidine. GTP + Cytidine <=> GDP + CMP (R00517, EC 2.7.1.48). Catalysed by uridine kinase: SXYLSMQ121_1186.
CMP <=> Cytidine. dATP + Cytidine <=> dADP + CMP (R01548). Catalysed by uridine kinase: SXYLSMQ121_1186.
CMP <=> Cytidine. dGTP + Cytidine <=> dGDP + CMP (R02091). Catalysed by uridine kinase: SXYLSMQ121_1186.
CMP <=> Cytidine. dCTP + Cytidine <=> dCDP + CMP (R02371). Catalysed by uridine kinase: SXYLSMQ121_1186.
CMP <=> Cytidine. dUTP + Cytidine <=> dUDP + CMP (R02372). Catalysed by uridine kinase: SXYLSMQ121_1186.
CDP <=> CMP. ATP + CMP <=> ADP + CDP (R00512, EC 2.7.4.25). Catalysed by CMP/dCMP kinase: SXYLSMQ121_1309.
dUDP <=> dUMP. ATP + dUMP <=> ADP + dUDP (R02098, EC 2.7.4.9). Catalysed by dTMP kinase: SXYLSMQ121_2283.
dUMP <=> dCMP. dCMP + H2O <=> dUMP + Ammonia (R01663, EC 3.5.4.12). Catalysed by dCMP deaminase: SXYLSMQ121_1205.
dUTP <=> UTP. UTP + Formate <=> dUTP + CO2 + H2O (R11635, EC 1.1.98.6). Catalysed by ribonucleoside-triphosphate reductase (formate): SXYLSMQ121_0155.
CTP <=> dCTP. CTP + Formate <=> dCTP + CO2 + H2O (R11636, EC 1.1.98.6). Catalysed by ribonucleoside-triphosphate reductase (formate): SXYLSMQ121_0155.
D-Lysine <=> 6-Amino-2-oxohexanoate. D-Lysine + 2-Oxo acid <=> 6-Amino-2-oxohexanoate + D-Amino acid (R02851, EC 2.6.1.21). Catalysed by D-alanine transaminase: SXYLSMQ121_1052.
D-Serine <=> Pyruvate. D-Serine <=> Pyruvate + Ammonia (R00221, EC 4.3.1.18). Catalysed by D-serine dehydratase: SXYLSMQ121_0466.
L-Serine <=> Dehydroalanine. L-Serine <=> Dehydroalanine + H2O (R00590, EC 4.3.1.17). Catalysed by L-serine dehydratase: SXYLSMQ121_1583, SXYLSMQ121_1584, SXYLSMQ121_2369, SXYLSMQ121_2370.
L-Serine <=> 5,10-Methylenetetrahydromethanopterin. L-Serine + 5,6,7,8-Tetrahydromethanopterin <=> 5,10-Methylenetetrahydromethanopterin + Glycine + H2O (R09099, EC 2.1.2.1). Catalysed by glycine hydroxymethyltransferase: SXYLSMQ121_0805.
D-Glycerate <=> 2-Hydroxy-3-oxopropanoate. D-Glycerate + NAD+ <=> 2-Hydroxy-3-oxopropanoate + NADH + H+ (R01745, EC 1.1.1.60). Catalysed by 2-hydroxy-3-oxopropionate reductase: SXYLSMQ121_2421.
D-Glycerate <=> 2-Hydroxy-3-oxopropanoate. D-Glycerate + NADP+ <=> 2-Hydroxy-3-oxopropanoate + NADPH + H+ (R01747, EC 1.1.1.60). Catalysed by 2-hydroxy-3-oxopropionate reductase: SXYLSMQ121_2421.
Chitobiose <=> N-Acetyl-D-glucosamine. Chitobiose + H2O <=> 2 N-Acetyl-D-glucosamine (R00022, EC 3.2.1.52). Catalysed by beta-N-acetylhexosaminidase: SXYLSMQ121_0444.
Uroporphyrinogen I <=> Coproporphyrinogen I. Uroporphyrinogen I <=> Coproporphyrinogen I + 4 CO2 (R04972, EC 4.1.1.37). Catalysed by uroporphyrinogen decarboxylase: SXYLSMQ121_1003.
Heme <=> Heme O. Heme + H2O + trans,trans-Farnesyl diphosphate <=> Heme O + Diphosphate (R07411, EC 2.5.1.141). Catalysed by heme o synthase: SXYLSMQ121_1676.
Heme O <=> Heme A. Heme O + H2O + 2 Acceptor <=> Heme A + 2 Reduced acceptor (R07412, EC 1.17.99.9). Catalysed by heme a synthase: SXYLSMQ121_1677.
Hydroxyproline <=> L-1-Pyrroline-3-hydroxy-5-carboxylate. Hydroxyproline + NAD+ <=> L-1-Pyrroline-3-hydroxy-5-carboxylate + NADH + H+ (R03291, EC 1.5.1.2). Catalysed by pyrroline-5-carboxylate reductase: SXYLSMQ121_1290.
Hydroxyproline <=> L-1-Pyrroline-3-hydroxy-5-carboxylate. Hydroxyproline + NADP+ <=> L-1-Pyrroline-3-hydroxy-5-carboxylate + NADPH + H+ (R03293, EC 1.5.1.2). Catalysed by pyrroline-5-carboxylate reductase: SXYLSMQ121_1290.
alpha-D-Ribose 1-phosphate <=> D-Ribose 5-phosphate (R01057, EC 5.4.2.2, 5.4.2.7). Catalysed by phosphoglucomutase: SXYLSMQ121_1738; phosphopentomutase: SXYLSMQ121_0783.
UMP <=> Uracil. UMP + Diphosphate <=> Uracil + 5-Phospho-alpha-D-ribose 1-diphosphate (R00966, EC 2.4.2.9). Catalysed by uracil phosphoribosyltransferase: SXYLSMQ121_0806; pyrimidine operon attenuation protein / uracil phosphoribosyltransferase: SXYLSMQ121_1615.
UMP <=> Uridine. UTP + Uridine <=> UDP + UMP (R00967). Catalysed by uridine kinase: SXYLSMQ121_1186.
UMP <=> Uridine. GTP + Uridine <=> GDP + UMP (R00968, EC 2.7.1.48). Catalysed by uridine kinase: SXYLSMQ121_1186.
UMP <=> Uridine. ITP + Uridine <=> IDP + UMP (R00970). Catalysed by uridine kinase: SXYLSMQ121_1186.
UMP <=> Uridine. dGTP + Uridine <=> dGDP + UMP (R01880). Catalysed by uridine kinase: SXYLSMQ121_1186.
UMP <=> Uridine. dTTP + Uridine <=> dTDP + UMP (R02097). Catalysed by uridine kinase: SXYLSMQ121_1186.
UMP <=> Uridine. dCTP + Uridine <=> dCDP + UMP (R02327). Catalysed by uridine kinase: SXYLSMQ121_1186.
UMP <=> Uridine. dUTP + Uridine <=> dUDP + UMP (R02332). Catalysed by uridine kinase: SXYLSMQ121_1186.
Thiamin diphosphate <=> Thiamin monophosphate. Thiamin diphosphate + H2O <=> Thiamin monophosphate + Orthophosphate (R00615, EC 3.6.1.-). Catalysed by ribosome biogenesis GTPase / thiamine phosphate phosphatase: SXYLSMQ121_1590.
Thiamin diphosphate <=> Thiamin triphosphate. Thiamin diphosphate + ADP <=> Thiamin triphosphate + AMP (R11319, EC 2.7.4.3). Catalysed by adenylate kinase: SXYLSMQ121_0716.
Inositol 1-phosphate <=> myo-Inositol. Inositol 1-phosphate + H2O <=> myo-Inositol + Orthophosphate (R01185, EC 3.1.3.25). Catalysed by myo-inositol-1(or 4)-monophosphatase: SXYLSMQ121_0632, SXYLSMQ121_1685.
2,4,6/3,5-Pentahydroxycyclohexanone <=> 3D-3,5/4-Trihydroxycyclohexane-1,2-dione. 2,4,6/3,5-Pentahydroxycyclohexanone <=> 3D-3,5/4-Trihydroxycyclohexane-1,2-dione + H2O (R02782, EC 4.2.1.44). Catalysed by inosose dehydratase: SXYLSMQ121_2420.
Links Menaquinol and Menaquinone. 2 Menaquinol + Oxygen + n H+ <=> 2 Menaquinone + 2 H2O + n H+ (R09492, EC 7.1.1.5). Catalysed by cytochrome aa3-600 menaquinol oxidase subunit II: SXYLSMQ121_1732; cytochrome aa3-600 menaquinol oxidase subunit I: SXYLSMQ121_1733; cytochrome aa3-600 menaquinol oxidase subunit III: SXYLSMQ121_1734; cytochrome aa3-600 menaquinol oxidase subunit IV: SXYLSMQ121_1735.
2-Polyprenyl-6-methoxy-1,4-benzoquinone <=> 2-Polyprenyl-3-methyl-6-methoxy-1,4-benzoquinone. 2-Polyprenyl-6-methoxy-1,4-benzoquinone + S-Adenosyl-L-methionine <=> 2-Polyprenyl-3-methyl-6-methoxy-1,4-benzoquinone + S-Adenosyl-L-homocysteine (R08774). Catalysed by demethylmenaquinone methyltransferase / 2-methoxy-6-polyprenyl-1,4-benzoquinol methylase: SXYLSMQ121_1315.
Links Ubiquinol and Ubiquinone. 2 Ubiquinol + Oxygen + 4 H+ <=> 2 Ubiquinone + 2 H2O + 4 H+ (R11325, EC 7.1.1.7). Catalysed by cytochrome bd ubiquinol oxidase subunit I: SXYLSMQ121_1707; cytochrome bd ubiquinol oxidase subunit II: SXYLSMQ121_1706.
L-Homocysteine <=> Hydrogen sulfide. L-Homocysteine + H2O <=> Hydrogen sulfide + Ammonia + 2-Oxobutanoate (R01283, EC 4.4.1.2). Catalysed by cystathionine gamma-lyase / homocysteine desulfhydrase: SXYLSMQ121_0281.
L-Homocysteine <=> L-Methionine. S-Methyl-L-methionine + L-Homocysteine <=> 2 L-Methionine (R11063, EC 2.1.1.10). Catalysed by homocysteine S-methyltransferase: SXYLSMQ121_2171.
meso-2,6-Diaminoheptanedioate <=> UDP-N-acetylmuramoyl-L-alanyl-gamma-D-glutamyl-meso-2,6-diaminopimelate. ATP + UDP-N-acetylmuramoyl-L-alanyl-D-glutamate + meso-2,6-Diaminoheptanedioate <=> ADP + Orthophosphate + UDP-N-acetylmuramoyl-L-alanyl-gamma-D-glutamyl-meso-2,6-diaminopimelate (R02788, EC 6.3.2.13). Catalysed by UDP-N-acetylmuramoyl-L-alanyl-D-glutamate--2,6-diaminopimelate ligase: SXYLSMQ121_2335.
UDP-N-acetylmuramoyl-L-alanyl-gamma-D-glutamyl-meso-2,6-diaminopimelate <=> UDP-N-acetylmuramoyl-L-alanyl-D-glutamyl-6-carboxy-L-lysyl-D-alanyl-D-alanine. ATP + UDP-N-acetylmuramoyl-L-alanyl-gamma-D-glutamyl-meso-2,6-diaminopimelate + D-Alanyl-D-alanine <=> ADP + Orthophosphate + UDP-N-acetylmuramoyl-L-alanyl-D-glutamyl-6-carboxy-L-lysyl-D-alanyl-D-alanine (R04617, EC 6.3.2.10). Catalysed by UDP-N-acetylmuramoyl-tripeptide--D-alanyl-D-alanine ligase: SXYLSMQ121_0834.
UDP-N-acetylmuramoyl-L-alanyl-D-glutamyl-6-carboxy-L-lysyl-D-alanyl-D-alanine <=> Undecaprenyl-diphospho-N-acetylmuramoyl-L-alanyl-D-glutamyl-meso-2,6-diaminopimeloyl-D-alanyl-D-alanine. UDP-N-acetylmuramoyl-L-alanyl-D-glutamyl-6-carboxy-L-lysyl-D-alanyl-D-alanine + di-trans,poly-cis-Undecaprenyl phosphate <=> UMP + Undecaprenyl-diphospho-N-acetylmuramoyl-L-alanyl-D-glutamyl-meso-2,6-diaminopimeloyl-D-alanyl-D-alanine (R05630, EC 2.7.8.13). Catalysed by phospho-N-acetylmuramoyl-pentapeptide-transferase: SXYLSMQ121_1630.
Undecaprenyl-diphospho-N-acetylmuramoyl-L-alanyl-D-glutamyl-meso-2,6-diaminopimeloyl-D-alanyl-D-alanine <=> Undecaprenyl-diphospho-N-acetylmuramoyl-(N-acetylglucosamine)-L-alanyl-D-glutamyl-meso-2,6-diaminopimeloyl-D-alanyl-D-alanine. Undecaprenyl-diphospho-N-acetylmuramoyl-L-alanyl-D-glutamyl-meso-2,6-diaminopimeloyl-D-alanyl-D-alanine + UDP-N-acetyl-alpha-D-glucosamine <=> Undecaprenyl-diphospho-N-acetylmuramoyl-(N-acetylglucosamine)-L-alanyl-D-glutamyl-meso-2,6-diaminopimeloyl-D-alanyl-D-alanine + UDP (R05032, EC 2.4.1.227). Catalysed by UDP-N-acetylglucosamine--N-acetylmuramyl-(pentapeptide) pyrophosphoryl-undecaprenol N-acetylglucosamine transferase: SXYLSMQ121_1359.
Sucrose <=> D-Glucose + D-Fructose. Sucrose + H2O <=> D-Fructose + D-Glucose (R00801, EC 3.2.1.20, 3.2.1.26). Catalysed by alpha-glucosidase: SXYLSMQ121_1286; beta-fructofuranosidase: SXYLSMQ121_0865.
alpha,alpha'-Trehalose 6-phosphate <=> D-Glucose. H2O + alpha,alpha'-Trehalose 6-phosphate <=> D-Glucose + D-Glucose 6-phosphate (R00837, EC 3.2.1.93). Catalysed by trehalose-6-phosphate hydrolase: SXYLSMQ121_2292.
D-Glucuronolactone <=> D-Glucarate. D-Glucuronolactone + NAD+ + 2 H2O <=> D-Glucarate + NADH + H+ (R02957, EC 1.2.1.3). Catalysed by aldehyde dehydrogenase (NAD+): SXYLSMQ121_0796, SXYLSMQ121_2440.
L-Arabinose <=> L-Ribulose (R01761, EC 5.3.1.4). Catalysed by L-arabinose isomerase: SXYLSMQ121_0133.
O-Succinyl-L-homoserine <=> 2-Oxobutanoate. O-Succinyl-L-homoserine + H2O <=> 2-Oxobutanoate + Succinate + Ammonia (R00999, EC 2.5.1.48). Catalysed by cystathionine gamma-synthase: SXYLSMQ121_2467.
O-Succinyl-L-homoserine <=> L-Homocysteine. O-Succinyl-L-homoserine + Hydrogen sulfide <=> L-Homocysteine + Succinate (R01288, EC 2.5.1.48). Catalysed by cystathionine gamma-synthase: SXYLSMQ121_2467.
Indole-3-acetaldehyde <=> Indole-3-acetate. Indole-3-acetaldehyde + NAD+ + H2O <=> Indole-3-acetate + NADH + H+ (R02678, EC 1.2.1.3). Catalysed by aldehyde dehydrogenase (NAD+): SXYLSMQ121_0796, SXYLSMQ121_2440.
3-Hydroxyanthranilate <=> Cinnavalininate. 2 3-Hydroxyanthranilate + 4 Oxygen <=> Cinnavalininate + 2 Superoxide + 2 Hydrogen peroxide + 2 H+ (R02670, EC 1.11.1.6). Catalysed by catalase: SXYLSMQ121_1465, SXYLSMQ121_2340, SXYLSMQ121_2374.
Nicotinate D-ribonucleotide <=> Nicotinate. Nicotinate D-ribonucleotide + Diphosphate + ADP + Orthophosphate <=> Nicotinate + 5-Phospho-alpha-D-ribose 1-diphosphate + ATP + H2O + H+ (R01724, EC 6.3.4.21). Catalysed by nicotinate phosphoribosyltransferase: SXYLSMQ121_0915.
Nicotinate D-ribonucleoside <=> Nicotinate. Nicotinate D-ribonucleoside + Orthophosphate <=> Nicotinate + alpha-D-Ribose 1-phosphate + H+ (R02295, EC 2.4.2.1). Catalysed by purine-nucleoside phosphorylase: SXYLSMQ121_0780.
NAD+ <=> NADP+. ATP + NAD+ <=> ADP + NADP+ (R00104, EC 2.7.1.23). Catalysed by NAD+ kinase: SXYLSMQ121_1777.
NAD+ <=> Nicotinamide. NAD+ + Histone N6-acetyl-L-lysine + H2O <=> Nicotinamide + Histone-L-lysine + O-Acetyl-ADP-ribose + H+ (R10633, EC 2.3.1.286). Catalysed by NAD-dependent protein deacetylase/lipoamidase: SXYLSMQ121_0066.
NAD+ <=> Nicotinamide. NAD+ + Protein N6-acetyl-L-lysine + H2O <=> Nicotinamide + Protein lysine + O-Acetyl-ADP-ribose + H+ (R10634, EC 2.3.1.286). Catalysed by NAD-dependent protein deacetylase/lipoamidase: SXYLSMQ121_0066.
dGDP <=> dGTP. dGTP + Pyruvate <=> dGDP + Phosphoenolpyruvate (R01858, EC 2.7.1.40). Catalysed by pyruvate kinase: SXYLSMQ121_1107.
dGDP <=> dGMP. ATP + dGMP <=> ADP + dGDP (R02090, EC 2.7.4.8). Catalysed by guanylate kinase: SXYLSMQ121_1602.
dCDP <=> dCMP. ATP + dCMP <=> ADP + dCDP (R01665, EC 2.7.4.25). Catalysed by CMP/dCMP kinase: SXYLSMQ121_1309.
Links Enzyme N6-(lipoyl)lysine + 4-Methyl-2-oxopentanoate and [Dihydrolipoyllysine-residue (2-methylpropanoyl)transferase] S-(3-methylbutanoyl)dihydrolipoyllysine. 4-Methyl-2-oxopentanoate + Enzyme N6-(lipoyl)lysine <=> [Dihydrolipoyllysine-residue (2-methylpropanoyl)transferase] S-(3-methylbutanoyl)dihydrolipoyllysine + CO2 (R01702, EC 1.2.4.4). Catalysed by 2-oxoisovalerate dehydrogenase E1 component subunit alpha: SXYLSMQ121_1275; 2-oxoisovalerate dehydrogenase E1 component subunit beta: SXYLSMQ121_1276.
L-Alanine <=> Pyruvate. L-Alanine + NAD+ + H2O <=> Pyruvate + Ammonia + NADH + H+ (R00396, EC 1.4.1.1). Catalysed by alanine dehydrogenase: SXYLSMQ121_1095.
L-Alanine <=> D-Alanine (R00401, EC 5.1.1.1). Catalysed by alanine racemase: SXYLSMQ121_1389.
2,3-Dihydroxytoluene <=> 2-Hydroxy-6-keto-2,4-heptadienoate. 2,3-Dihydroxytoluene + Oxygen <=> 2-Hydroxy-6-keto-2,4-heptadienoate (R04089, EC 1.13.11.2). Catalysed by catechol 2,3-dioxygenase: SXYLSMQ121_0405, SXYLSMQ121_1618.
Formate <=> CO2. Formate + NAD+ <=> H+ + CO2 + NADH (R00519, EC 1.17.1.9). Catalysed by formate dehydrogenase major subunit: SXYLSMQ121_0634.
N(omega)-Hydroxyarginine <=> Nitric oxide. 2 N(omega)-Hydroxyarginine + Reduced flavodoxin + 2 Oxygen <=> 2 L-Citrulline + 2 Nitric oxide + Oxidized flavodoxin + 2 H2O (R11713, EC 1.14.14.47). Catalysed by nitric-oxide synthase, bacterial: SXYLSMQ121_0914.
D-Arginine <=> 5-Guanidino-2-oxopentanoate. D-Arginine + 2-Oxo acid <=> 5-Guanidino-2-oxopentanoate + D-Amino acid (R02924, EC 2.6.1.21). Catalysed by D-alanine transaminase: SXYLSMQ121_1052.
L-Arginine <=> N(omega)-Hydroxyarginine. 2 L-Arginine + 2 Reduced flavodoxin + 2 Oxygen <=> 2 N(omega)-Hydroxyarginine + 2 Oxidized flavodoxin + 2 H2O (R11712, EC 1.14.14.47). Catalysed by nitric-oxide synthase, bacterial: SXYLSMQ121_0914.
L-Citrulline <=> L-Arginine. 2 L-Arginine + 3 Reduced flavodoxin + 4 Oxygen <=> 2 L-Citrulline + 2 Nitric oxide + 3 Oxidized flavodoxin + 4 H2O (R11711, EC 1.14.14.47). Catalysed by nitric-oxide synthase, bacterial: SXYLSMQ121_0914.
Indole <=> L-Tryptophan. L-Serine + Indole <=> L-Tryptophan + H2O (R00674, EC 4.2.1.20). Catalysed by tryptophan synthase alpha chain: SXYLSMQ121_1411; tryptophan synthase beta chain: SXYLSMQ121_1412.
Pyridoxamine phosphate <=> Pyridoxamine. ATP + Pyridoxamine <=> ADP + Pyridoxamine phosphate (R02493, EC 2.7.1.35). Catalysed by pyridoxine kinase: SXYLSMQ121_2118.
D-Glucono-1,5-lactone <=> beta-D-Glucose. beta-D-Glucose + NAD+ <=> D-Glucono-1,5-lactone + NADH + H+ (R01520, EC 1.1.1.47). Catalysed by glucose 1-dehydrogenase: SXYLSMQ121_0688.
D-Glucono-1,5-lactone <=> beta-D-Glucose. beta-D-Glucose + NADP+ <=> D-Glucono-1,5-lactone + NADPH + H+ (R01521, EC 1.1.1.47). Catalysed by glucose 1-dehydrogenase: SXYLSMQ121_0688.
D-Gluconic acid <=> 6-Phospho-D-gluconate. ATP + D-Gluconic acid <=> ADP + 6-Phospho-D-gluconate (R01737, EC 2.7.1.12). Catalysed by gluconokinase: SXYLSMQ121_0435.
2-Dehydro-3-deoxy-D-gluconate <=> (4S)-4,6-Dihydroxy-2,5-dioxohexanoate. 2-Dehydro-3-deoxy-D-gluconate + NAD+ <=> (4S)-4,6-Dihydroxy-2,5-dioxohexanoate + NADH + H+ (R01542, EC 1.1.1.127). Catalysed by 2-dehydro-3-deoxy-D-gluconate 5-dehydrogenase: SXYLSMQ121_0437.
O-Phospho-L-serine <=> L-Cysteine. O-Phospho-L-serine + Hydrogen sulfide <=> L-Cysteine + Orthophosphate (R07274, EC 2.5.1.47). Catalysed by cysteine synthase: SXYLSMQ121_2252.
Thiamine <=> 5-(2-Hydroxyethyl)-4-methylthiazole + 4-Amino-5-hydroxymethyl-2-methylpyrimidine. Thiamine + H2O <=> 4-Amino-5-hydroxymethyl-2-methylpyrimidine + 5-(2-Hydroxyethyl)-4-methylthiazole + H+ (R02133, EC 3.5.99.2). Catalysed by thiaminase (transcriptional activator TenA): SXYLSMQ121_0822.
4-Amino-5-aminomethyl-2-methylpyrimidine <=> 4-Amino-5-hydroxymethyl-2-methylpyrimidine. 4-Amino-5-aminomethyl-2-methylpyrimidine + H2O <=> 4-Amino-5-hydroxymethyl-2-methylpyrimidine + Ammonia (R09993, EC 3.5.99.2). Catalysed by thiaminase (transcriptional activator TenA): SXYLSMQ121_0822.
Thymine <=> Thymidine. Thymidine + Orthophosphate <=> Thymine + 2-Deoxy-D-ribose 1-phosphate (R01570, EC 2.4.2.2). Catalysed by pyrimidine-nucleoside phosphorylase: SXYLSMQ121_0782.
Thymidine <=> dTMP. ATP + Thymidine <=> ADP + dTMP (R01567, EC 2.7.1.21). Catalysed by thymidine kinase: SXYLSMQ121_0799.
3-Hydroxypimeloyl-CoA <=> 3-Oxopimeloyl-CoA. 3-Hydroxypimeloyl-CoA + NAD+ <=> 3-Oxopimeloyl-CoA + NADH + H+ (R05305, EC 1.1.1.35). Catalysed by 3-hydroxyacyl-CoA dehydrogenase: SXYLSMQ121_2478.
3-Oxopimeloyl-CoA <=> Glutaryl-CoA. 3-Oxopimeloyl-CoA + CoA <=> Glutaryl-CoA + Acetyl-CoA (R05586, EC 2.3.1.16). Catalysed by acetyl-CoA acyltransferase: SXYLSMQ121_2477.
Biotin <=> Biotinyl-5'-AMP. ATP + Biotin <=> Diphosphate + Biotinyl-5'-AMP (R01074, EC 6.3.4.15). Catalysed by BirA family transcriptional regulator, biotin operon repressor / biotin---[acetyl-CoA-carboxylase] ligase: SXYLSMQ121_1328.
Biotinyl-5'-AMP <=> Holo-[carboxylase]. Biotinyl-5'-AMP + Apo-[carboxylase] <=> AMP + Holo-[carboxylase] (R05145, EC 6.3.4.15). Catalysed by BirA family transcriptional regulator, biotin operon repressor / biotin---[acetyl-CoA-carboxylase] ligase: SXYLSMQ121_1328.
Allantoate <=> (S)-Ureidoglycine. Allantoate + H2O <=> (S)-Ureidoglycine + Ammonia + CO2 (R02423, EC 3.5.3.9). Catalysed by allantoate deiminase: SXYLSMQ121_2328.
(S)-Ureidoglycine <=> (S)-Ureidoglycolate. (S)-Ureidoglycine + H2O <=> (S)-Ureidoglycolate + Ammonia (R05554, EC 3.5.3.26). Catalysed by (S)-ureidoglycine aminohydrolase: SXYLSMQ121_2327.
Urea <=> HCO3-. Urea + 2 H2O <=> HCO3- + 2 Ammonia (R13420, EC 3.5.1.5). Catalysed by urease subunit alpha: SXYLSMQ121_0290; urease subunit beta: SXYLSMQ121_0291; urease subunit gamma: SXYLSMQ121_0292.
(S)-Ureidoglycolate <=> Oxalureate. (S)-Ureidoglycolate + NAD+ <=> Oxalureate + NADH + H+ (R02935, EC 1.1.1.350). Catalysed by ureidoglycolate dehydrogenase (NAD+): SXYLSMQ121_2325, SXYLSMQ121_2326.
(S)-Ureidoglycolate <=> Oxalureate. (S)-Ureidoglycolate + NADP+ <=> Oxalureate + NADPH + H+ (R02936, EC 1.1.1.154). Catalysed by ureidoglycolate dehydrogenase (NAD+): SXYLSMQ121_2325, SXYLSMQ121_2326.
(S)-Ureidoglycine <=> Glycine. (S)-Ureidoglycine + Glyoxylate <=> Glycine + Oxalureate (R10908, EC 2.6.1.112). Catalysed by (S)-ureidoglycine---glyoxylate transaminase: SXYLSMQ121_2319.
Maltose <=> D-Glucose. Maltose + H2O <=> 2 D-Glucose (R00028, EC 3.2.1.20). Catalysed by alpha-glucosidase: SXYLSMQ121_1286.
Tetrahydrobiopterin <=> 7,8-Dihydrobiopterin. Tetrahydrobiopterin + NADP+ <=> 7,8-Dihydrobiopterin + NADPH + H+ (R11765, EC 1.5.1.3). Catalysed by dihydrofolate reductase: SXYLSMQ121_1351.
N-Acetylneuraminate <=> N-Acetyl-D-mannosamine. N-Acetylneuraminate <=> N-Acetyl-D-mannosamine + Pyruvate (R01811, EC 4.1.3.3). Catalysed by N-acetylneuraminate lyase: SXYLSMQ121_0398.
Reduced FMN <=> FMN. Reduced FMN + NADP+ <=> FMN + NADPH + H+ (R05706, EC 1.5.1.38). Catalysed by FMN reductase: SXYLSMQ121_0159, SXYLSMQ121_0243; FMN reductase (NADPH): SXYLSMQ121_2373.
L-Ribulose 5-phosphate <=> L-Ribulose. ATP + L-Ribulose <=> ADP + L-Ribulose 5-phosphate (R02439, EC 2.7.1.16). Catalysed by L-ribulokinase: SXYLSMQ121_0597, SXYLSMQ121_2178.
Molybdoenzyme molybdenum cofactor <=> Guanylyl molybdenum cofactor. Molybdoenzyme molybdenum cofactor + GTP <=> Guanylyl molybdenum cofactor + Diphosphate (R11581, EC 2.7.7.77). Catalysed by molybdenum cofactor guanylyltransferase: SXYLSMQ121_0676.
5-Oxoproline <=> L-Glutamate. ATP + 5-Oxoproline + 2 H2O <=> ADP + Orthophosphate + L-Glutamate (R00251, EC 3.5.2.9). Catalysed by 5-oxoprolinase (ATP-hydrolysing) subunit A: SXYLSMQ121_1192.
Propanoate <=> Propanoyl-CoA. ATP + Propanoate + CoA <=> AMP + Diphosphate + Propanoyl-CoA (R00925, EC 6.2.1.1). Catalysed by acetyl-CoA synthetase: SXYLSMQ121_1069, SXYLSMQ121_2442.
Propanoate <=> Propanoyl-CoA. Acetyl-CoA + Propanoate <=> Acetate + Propanoyl-CoA (R00928, EC 2.8.3.1). Catalysed by propionate CoA-transferase: SXYLSMQ121_2481.
Propanoate <=> Propanoyl phosphate. ATP + Propanoate <=> ADP + Propanoyl phosphate (R01353, EC 2.7.2.1). Catalysed by acetate kinase: SXYLSMQ121_1092.
D-Tagatose 6-phosphate <=> D-Tagatose 1,6-bisphosphate. D-Tagatose 6-phosphate + ATP <=> D-Tagatose 1,6-bisphosphate + ADP (R03236, EC 2.7.1.11). Catalysed by 6-phosphofructokinase 1: SXYLSMQ121_1106.
D-Tagatose 6-phosphate <=> D-Tagatose 1,6-bisphosphate. CTP + D-Tagatose 6-phosphate <=> CDP + D-Tagatose 1,6-bisphosphate (R03237, EC 2.7.1.11). Catalysed by 6-phosphofructokinase 1: SXYLSMQ121_1106.
D-Tagatose 6-phosphate <=> D-Tagatose 1,6-bisphosphate. UTP + D-Tagatose 6-phosphate <=> UDP + D-Tagatose 1,6-bisphosphate (R03238, EC 2.7.1.11). Catalysed by 6-phosphofructokinase 1: SXYLSMQ121_1106.
D-Tagatose 6-phosphate <=> D-Tagatose 1,6-bisphosphate. ITP + D-Tagatose 6-phosphate <=> IDP + D-Tagatose 1,6-bisphosphate (R03239, EC 2.7.1.11). Catalysed by 6-phosphofructokinase 1: SXYLSMQ121_1106.
myo-Inositol 4-phosphate <=> myo-Inositol. myo-Inositol 4-phosphate + H2O <=> myo-Inositol + Orthophosphate (R01186, EC 3.1.3.25). Catalysed by myo-inositol-1(or 4)-monophosphatase: SXYLSMQ121_0632, SXYLSMQ121_1685.
Glycerone <=> Glycerone phosphate. Phosphoenolpyruvate + Glycerone <=> Pyruvate + Glycerone phosphate (R01012, EC 2.7.1.121). Catalysed by phosphoenolpyruvate---glycerone phosphotransferase subunit DhaK: SXYLSMQ121_0560, SXYLSMQ121_2047; phosphoenolpyruvate---glycerone phosphotransferase subunit DhaL: SXYLSMQ121_0561, SXYLSMQ121_2046; phosphoenolpyruvate---glycerone phosphotransferase subunit DhaM: SXYLSMQ121_2045.
4-Aminobutyraldehyde <=> 4-Aminobutanoate. 4-Aminobutyraldehyde + NADP+ + H2O <=> 4-Aminobutanoate + NADPH + H+ (R01986, EC 1.2.1.3). Catalysed by aldehyde dehydrogenase (NAD+): SXYLSMQ121_0796, SXYLSMQ121_2440.
4-Aminobutyraldehyde <=> 4-Aminobutanoate. 4-Aminobutyraldehyde + NAD+ + H2O <=> 4-Aminobutanoate + NADH + H+ (R02549, EC 1.2.1.3). Catalysed by aldehyde dehydrogenase (NAD+): SXYLSMQ121_0796, SXYLSMQ121_2440.
Putrescine <=> N-Acetylputrescine. Acetyl-CoA + Putrescine <=> CoA + N-Acetylputrescine (R01154, EC 2.3.1.57). Catalysed by diamine N-acetyltransferase: SXYLSMQ121_1081.
L-Glutamate 5-semialdehyde <=> L-Glutamate. L-Glutamate 5-semialdehyde + NAD+ + H2O <=> L-Glutamate + NADH + H+ (R00245, EC 1.2.1.88). Catalysed by 1-pyrroline-5-carboxylate dehydrogenase: SXYLSMQ121_0342.
3'-Phosphoadenylyl sulfate <=> Adenylyl sulfate. 3'-Phosphoadenylyl sulfate + H2O <=> Adenylyl sulfate + Orthophosphate (R00508, EC 3.1.3.7). Catalysed by bifunctional oligoribonuclease and PAP phosphatase NrnA: SXYLSMQ121_1101.
D-Galactose <=> D-Tagatose (R13545, EC 5.3.1.4). Catalysed by L-arabinose isomerase: SXYLSMQ121_0133.
Arabinan <=> L-Arabinose. Arabinan + H2O <=> Arabinan + L-Arabinose (R01762, EC 3.2.1.55). Catalysed by alpha-L-arabinofuranosidase: SXYLSMQ121_0024.
Lactose <=> alpha-D-Glucose + D-Galactose. Lactose + H2O <=> alpha-D-Glucose + D-Galactose (R01678, EC 3.2.1.23). Catalysed by beta-galactosidase: SXYLSMQ121_0084.
Raffinose <=> Sucrose. Raffinose + H2O <=> D-Galactose + Sucrose (R01103, EC 3.2.1.22). Catalysed by alpha-galactosidase: SXYLSMQ121_2417.
Raffinose <=> Melibiose. Raffinose + H2O <=> Melibiose + D-Fructose (R02410, EC 3.2.1.26). Catalysed by beta-fructofuranosidase: SXYLSMQ121_0865.
Melibiose <=> D-Glucose. Melibiose + H2O <=> D-Galactose + D-Glucose (R01101, EC 3.2.1.22). Catalysed by alpha-galactosidase: SXYLSMQ121_2417.
Stachyose <=> D-Gal alpha 1->6D-Gal alpha 1->6D-Glucose. Stachyose + H2O <=> D-Gal alpha 1->6D-Gal alpha 1->6D-Glucose + D-Fructose (R03635, EC 3.2.1.26). Catalysed by beta-fructofuranosidase: SXYLSMQ121_0865.
D-Gal alpha 1->6D-Gal alpha 1->6D-Glucose <=> D-Galactose. D-Gal alpha 1->6D-Gal alpha 1->6D-Glucose + H2O <=> D-Galactose + Melibiose (R05549, EC 3.2.1.22). Catalysed by alpha-galactosidase: SXYLSMQ121_2417.
Raffinose <=> Stachyose. Stachyose + H2O <=> Raffinose + D-Galactose (R03634, EC 3.2.1.22). Catalysed by alpha-galactosidase: SXYLSMQ121_2417.
sn-Glycerol 3-phosphate <=> Glycerone phosphate. sn-Glycerol 3-phosphate + NAD+ <=> Glycerone phosphate + NADH + H+ (R00842, EC 1.1.1.94). Catalysed by glycerol-3-phosphate dehydrogenase (NAD(P)+): SXYLSMQ121_1312.
sn-Glycerol 3-phosphate <=> Glycerone phosphate. sn-Glycerol 3-phosphate + NADP+ <=> Glycerone phosphate + NADPH + H+ (R00844, EC 1.1.1.94). Catalysed by glycerol-3-phosphate dehydrogenase (NAD(P)+): SXYLSMQ121_1312.
sn-Glycerol 3-phosphate <=> Glycerol. ATP + Glycerol <=> ADP + sn-Glycerol 3-phosphate (R00847, EC 2.7.1.30). Catalysed by glycerol kinase: SXYLSMQ121_1501.
sn-Glycerol 3-phosphate <=> Glycerone phosphate. sn-Glycerol 3-phosphate + FAD <=> Glycerone phosphate + FADH2 (R00848, EC 1.1.5.3). Catalysed by glycerol-3-phosphate dehydrogenase: SXYLSMQ121_1500.
sn-Glycerol 3-phosphate <=> 1-Acyl-sn-glycerol 3-phosphate. Acyl phosphate + sn-Glycerol 3-phosphate <=> 1-Acyl-sn-glycerol 3-phosphate + Orthophosphate (R12241, EC 2.3.1.275). Catalysed by acyl phosphate:glycerol-3-phosphate acyltransferase: SXYLSMQ121_1446.
1,2-Diacyl-sn-glycerol <=> Phosphatidate. ATP + 1,2-Diacyl-sn-glycerol <=> ADP + Phosphatidate (R02240, EC 2.7.1.107). Catalysed by diacylglycerol kinase (ATP): SXYLSMQ121_0931.
1,2-Diacyl-sn-glycerol <=> 3-D-Glucosyl-1,2-diacylglycerol. UDP-glucose + 1,2-Diacyl-sn-glycerol <=> UDP + 3-D-Glucosyl-1,2-diacylglycerol (R02689, EC 2.4.1.315). Catalysed by processive 1,2-diacylglycerol beta-glucosyltransferase: SXYLSMQ121_1767.
3-D-Glucosyl-1,2-diacylglycerol <=> Diglucosyldiacylglycerol. 3-D-Glucosyl-1,2-diacylglycerol + UDP-glucose <=> Diglucosyldiacylglycerol + UDP (R04377, EC 2.4.1.315). Catalysed by processive 1,2-diacylglycerol beta-glucosyltransferase: SXYLSMQ121_1767.
Diglucosyldiacylglycerol <=> Glycerophosphoglycoglycerolipid. Phosphatidylglycerol + Diglucosyldiacylglycerol <=> 1,2-Diacyl-sn-glycerol + Glycerophosphoglycoglycerolipid (R05081, EC 2.7.8.20). Catalysed by lipoteichoic acid synthase: SXYLSMQ121_1981.
